S. cerevisiae genome-scale model (biosustain/cameo): Cysteine and methionine metabolism
Organism: Saccharomyces cerevisiae S288C
5 reactions and 8 genes.

1. 5'-methylthioribose-1-phosphate isomerase
   5-methylthio-5-deoxy-D-ribose 1-phosphate_C6H13O7PS -> 5-methylthio-5-deoxy-D-ribulose 1-phosphate  (cytoplasm)
   Genes: MRI1 [YPR118W]

2. 5'-methylthioribulose-1-phosphate dehydratase
   5-methylthio-5-deoxy-D-ribulose 1-phosphate -> 5-methylthio-2,3-dioxopentyl phosphate  (cytoplasm)
   Genes: MDE1 [YJR024C]

3. 2,3-dioxomethiopentane-1-phosphate enolase/phosphatase
   5-methylthio-2,3-dioxopentyl phosphate -> phosphate_H3O4P + 1,2-dihydroxy-3-keto-5-methylthiopentene  (cytoplasm)
   Genes: UTR4 [YEL038W]

4. acireductone dioxygenase
   O2_O2 + 1,2-dihydroxy-3-keto-5-methylthiopentene -> formate_CH2O2 + 2-oxo-4-methylthiobutanoate  (cytoplasm)
   Genes: ADI1 [YMR009W]

5. Branched-chain-amino-acid aminotransferase, cytosolic
   L-glutamate_C5H9NO4 + 2-oxo-4-methylthiobutanoate -> 2-oxoglutarate_C5H6O5 + L-methionine_C5H11NO2S  (cytoplasm)
   Genes: BAT1 [YHR208W] and BAT2 [YJR148W] and ARO8 [YGL202W] and ARO9 [YHR137W]

Genes: ADI1, BAT1, BAT2, ARO8, ARO9, MDE1, MRI1, UTR4